AGORA2 Bifidobacterium animalis subsp lactis B420, a genome-scale metabolic model of Bifidobacterium animalis subsp lactis B420: subsystems with one or two reactions

Aminobenzoate degradation
- anthranilate + ATP ⇌ N-Adenylylanthranilate + Diphosphate in the cytosol. ATP:anthranilate N-adenylyltransferase, encoded by W7Y_RS00955 or WP_004218497.1.

Stilbene, coumarine and lignin synthesis
- cis-beta-D-Glucosyl-2-hydroxycinnamate + H2O → cis-2-coumarate + D-glucose + H+ in the cytosol. Beta-D-Glucosyl-2-Coumarinate Glucohydrolase (EC 3.2.1.21), encoded by W7Y_RS00760.

Atrazine degradation
- Biuret + H2O ⇌ Allophanate + Ammonium in the cytosol. biuret amidohydrolase, encoded by W7Y_RS03820 or WP_004268808.1 or WP_004218014.1 or WP_004218243.1 or W7Y_RS06580 or W7Y_RS02515.
- Biuret + H2O + H+ ⇌ CO2 + Ammonium + Urea in the cytosol. Biuret amidohydrolase, encoded by W7Y_RS06580 or W7Y_RS02515 or WP_004218243.1 or WP_004268808.1 or WP_004218014.1 or W7Y_RS03820.

Cyanoamino acid metabolism
- Cyanoglucoside + H2O ⇌ Cyanohydrin + D-glucose in the cytosol. Cyanoglycoside glucohydrolase, encoded by W7Y_RS00760.
- (Z)-Phenylacetaldehyde oxime ⇌ Benzyl cyanide + H2O in the cytosol. (Z)-phenylacetaldehyde-oxime hydro-lyase, encoded by WP_004218834.1 or W7Y_RS02910.

Benzoate degradation
- 2-Carboxy-2,5-dihydro-5-oxofuran-2-acetate + H+ → 5-Oxo-4,5-dihydrofuran-2-acetate + CO2 in the cytosol. 4-carboxymuconolactone decarboxylase (EC 4.1.1.44), encoded by W7Y_RS00565 or W7Y_RS04270 or W7Y_RS00570.

Toluene degradation
- 4-Methylmuconolactone ⇌ 3-Methylmuconolactone in the cytosol. 4-Carboxymethyl-4-methylbut-2-en-1,4-olide methylmutase, encoded by WP_004218839.1.

Heme synthesis
- Coproporphyrinogen III + 2 H+ + O2 → 2 CO2 + 2 H2O + Protoporphyrinogen IX in the cytosol. Coproporphyrinogen Oxidase (O2 Required) (EC 1.3.3.3), encoded by W7Y_RS04425.

Diphthamide synthesis
- ATP + Ammonium + Peptide diphthine ⇌ ADP + H+ + Peptide diphthamide + phosphate in the cytosol. Diphthine:ammonia ligase (ADP-forming), encoded by WP_004217629.1.

Ascorbate and aldarate metabolism
- 2,5-diketo-D-gluconate + H+ + NADPH → 2-Dehydro-L-gulonate + NADP+ in the cytosol. 2,5-diketo-D-gluconate reductase (EC 1.1.1.346), encoded by WP_004219340.1.
- D-Galactarate → 5-Dehydro-4-deoxy-D-glucarate + H2O in the cytosol. galactarate dehydratase (EC 4.2.1.42), encoded by W7Y_RS06835 or W7Y_RS06940 or WP_004218315.1.

Squalene and cholesterol synthesis
- Farnesyl diphosphate ⇌ alpha-Farnesene + Diphosphate in the cytosol. (2E,6E)-farnesyl-diphosphate diphosphate-lyase(alpha-farnesene-forming), encoded by W7Y_RS04630 or WP_004217819.1.
- ATP + (R)-mevalonate → (R)-5-phosphonatomevalonate(3-) + ADP + H+ in the cytosol. Mevalonate Kinase (ATP) Cytosol, encoded by W7Y_RS05840.

Nucleotide sugar metabolism
- dTTP + D-Glucose 1-phosphate + H+ → dTDP-glucose(2-) + Diphosphate in the cytosol. Glucose-1-Phosphate Thymidylyltransferase (EC 2.7.7.24), encoded by WP_004218313.1 or W7Y_RS06825.
- dTDP-glucose(2-) → dTDP-4-dehydro-6-deoxy-alpha-D-glucose(2-) + H2O in the cytosol. DTDPglucose 4, 6-Dehydratase (EC 4.2.1.46), encoded by WP_004218315.1 or W7Y_RS06835 or W7Y_RS06940.

Heparan sulfate degradation
- H2O + Lactulose → D-Fructose + D-Galactose in the cytosol. B-galactosidase (Lactulose), encoded by 1168290.3.47_16.peg or 1168290.3.479_12.peg or 1168290.3.486_16.peg.

tRNA Charging
- ATP + L-glutamate + tRNA (Glu) → AMP + L-Glutamyl-tRNA(Glu) + Diphosphate in the cytosol. Glutamyl-tRNA synthetase (EC 6.1.1.17), encoded by W7Y_RS01175.

Geraniol degradation
- H2O + NAD+ + trans-Citral ⇌ Geranic acid + 2 H+ + NADH in the cytosol. geranial:NAD+ oxidoreductase, encoded by W7Y_RS01070 or WP_004218522.1.

Tetrahydrobiopterin metabolism
- GTP + H2O → 7,8-dihydroneopterin 3-triphosphate(4-) + Formate + H+ in the cytosol. GTP Cyclohydrolase I (EC 3.5.4.16), no gene assigned.

Glycosphingolipid metabolism
- gibberellin A1(1-) + H2O → GA2 + D-Galactose in the cytosol. Beta-Galactosidase (EC 3.2.1.23), encoded by W7Y_RS02380 or W7Y_RS02415 or W7Y_RS01340 or W7Y_RS07515 or W7Y_RS07500 or W7Y_RS00260 or WP_004268781.1 or WP_004268767.1 or WP_004219316.1 or WP_004268776.1 or WP_004268361.1.

Bile acid synthesis
- 3a,7a-Dihydroxy-5b-24-oxocholestanoyl-CoA + CoA → chenodeoxycholoyl coenzyme a + Propanoyl-CoA in the cytosol. Propanoyl Coenzyme A C-Acyltransferase cytosolic, encoded by WP_004218733.1 or WP_004218474.1 or W7Y_RS00860 or W7Y_RS05615.
- NAD+ + 5beta-cholestane-3alpha,7alpha,26-triol ⇌ H+ + NADH + 3alpha,7alpha-dihydroxy-5beta-cholestan-26-al in the cytosol. Alcohol Dehydrogenase Bile Acid Biosynthesis, encoded by W7Y_RS00620 or W7Y_RS01890 or WP_014482678.1.

Histone phosphorylation
- Protein serine ⇌ [Protein]-D-serine in the cytosol. [Protein]-L-serine epimerase, encoded by WP_004218555.1 or W7Y_RS06280.
- ATP + Protein histidine → ADP + H+ + Protein N-pros-phosphohistidine in the cytosol. ATP:protein-L-histidine N(pi)-phosphotransferase, encoded by WP_004269103.1 or W7Y_RS04820.

Limonene and pinene degradation
- cis-2-Methyl-5-isopropylhexa-2,5-dienal + H2O + NAD+ ⇌ cis-2-Methyl-5-isopropylhexa-2,5-dienoic acid + 2 H+ + NADH in the cytosol. cis-2-Methyl-5-isopropylhexa-2,5-dienal dehydrogenase, encoded by WP_004218522.1 or W7Y_RS01070.
- H2O + NAD+ + trans-2-Methyl-5-isopropylhexa-2,5-dienal ⇌ 2 H+ + NADH + trans-2-Methyl-5-isopropylhexa-2,5-dienoic acid in the cytosol. trans-2-Methyl-5-isopropylhexa-2,5-dienal dehydrogenase, encoded by W7Y_RS01070 or WP_004218522.1.

Primary amine metabolism
- H2O + N-Methyl-2-oxoglutaramate ⇌ 2-Oxoglutarate + methylammonium in the cytosol. N-Methyl-2-oxoglutaramate methylamidohydrolase, encoded by WP_004218774.1 or WP_004268713.1.

O-glycan degradation
- GT1b + H2O → N-acetylneuraminate + GD1b in the cytosol. Sialidase, Cytosol (Neu2), encoded by WP_004218448.1 or W7Y_RS00230 or W7Y_RS00755.

Oxidative phosphorylation
- H2O + Diphosphate → H+ + 2 phosphate in the cytosol. Inorganic Diphosphatase (EC 3.6.1.1), encoded by WP_004219140.1 or W7Y_RS07230.

Lipoate metabolism
- ATP + Lipoate ⇌ lipoyl-AMP(1-) + Diphosphate in the cytosol. RE1944 (EC 2.3.1.65), encoded by W7Y_RS06745.

Taurine and hypotaurine metabolism
- L-arginine + Taurine ⇌ Ornithine + Taurocyamine in the cytosol. L-arginine:taurine amidinotransferase, encoded by W7Y_RS04170 or WP_004217932.1.

ROS detoxification
- Hydrogen peroxide + Reduced thioredoxin → 2 H2O + Oxidized thioredoxin in the cytosol. hydrogen peroxide reductase (thioredoxin) (EC 1.11.1.7), encoded by WP_004219188.1 or W7Y_RS06790.

Others
- ATP + Dephospho-CoA + H+ ⇌ Adenine + 2-(5-triphosphoribosyl)-3-dephospho-CoA in the cytosol. triphosphoribosyl-dephospho-CoA synthase, encoded by WP_004218505.1 or W7Y_RS00995.
- H2O + Peptide-L-methionine + Oxidized thioredoxin ⇌ Peptide-L-methionine (R)-S-oxide + Reduced thioredoxin in the cytosol. Peptide-methionine thioredoxin-disulfide S-oxidoreductase, encoded by W7Y_RS05175 or WP_004217682.1.